sf301 (PaulineGHG/aucomana): purine deoxyribonucleosides degradation I
Organism: an organism or community that the file does not name
4 reactions and 2 genes.

reaction | equation | compartment | EC | gene rule | PMID
adenosine deaminase | H+ + H2O + 2'-deoxyadenosine => ammonium + 2'-deoxyinosine | cytosol | - | SF1648 | -
purine-nucleoside phosphorylase | 2'-deoxyinosine + phosphate <=> hypoxanthine + 2-deoxy-α-D-ribose 1-phosphate | cytosol | - | SF4416 | -
purine-nucleoside phosphorylase | 2'-deoxyadenosine + phosphate <=> adenine + 2-deoxy-α-D-ribose 1-phosphate | cytosol | - | SF4416 | -
purine-nucleoside phosphorylase | 2'-deoxyguanosine + phosphate <=> guanine + 2-deoxy-α-D-ribose 1-phosphate | cytosol | - | SF4416 | -